Lactobacillus_SEED_model (SizheQiu/LbPtEPS): Reactions with no subsystem (part 1 of 2)
Organism: an organism or community that the file does not name
360 reactions and 272 genes.

- H2O + N-Acyl-L-aspartate ⇌ L-Aspartate + Carboxylic acid in the cytosol_0. N-Acyl-L-aspartate amidohydrolase (EC 3.5.1.15), encoded by 1_2198.
- H2O + gly-asp-L ⇌ Glycine + L-Aspartate in the cytosol_0. aminopeptidase (EC 3.4.13.18), encoded by 1_217 or 1_1364.
- H2O + Gly-Phe ⇌ Glycine + L-Phenylalanine in the cytosol_0. Gly-Phe aminopeptidase (EC 3.4.11.2), encoded by 1_217 or 1_1364.
- H2O + L-alanylglycine ⇌ Glycine + L-Alanine in the cytosol_0. aminopeptidase (EC 3.4.13.18), encoded by 1_217 or 1_1364.
- H2O + Gly-Tyr ⇌ Glycine + L-Tyrosine in the cytosol_0. Gly-Try aminopeptidase (EC 3.4.11.2), encoded by 1_217 or 1_1364.
- H2O + Gly-Gln ⇌ Glycine + L-Glutamine in the cytosol_0. aminopeptidase (EC 3.4.13.18), encoded by 1_217 or 1_1364.
- H2O + Gly-Cys ⇌ Glycine + L-Cysteine in the cytosol_0. Gly-Cys aminopeptidase (EC 3.4.11.2), encoded by 1_217 or 1_1364.
- H2O + gly-glu-L ⇌ L-Glutamate + Glycine in the cytosol_0. methionyl aminopeptidase, encoded by 1_217 or 1_1364.
- ATP + L-Glutamate + 10-Formyltetrahydrofolate → ADP + Phosphate + H+ + 10-Formyl-THF-L-glutamate in the cytosol_0. 10-Formyltetrahydrofolate:L-glutamate ligase (ADP-forming) (EC 6.3.2.12, 6.3.2.17), encoded by (1_2821 or 1_1973) and (1_1973 or 1_2821).
- H2O + ala-L-glu-L ⇌ L-Glutamate + L-Alanine in the cytosol_0. methionyl aminopeptidase, encoded by 1_217 or 1_1364.
- 2-Oxoglutarate + 4-Hydroxy-L-glutamate ⇌ L-Glutamate + 4-Hydroxy-2-oxoglutarate in the cytosol_0. 4-Hydroxy-L-glutamate:2-oxoglutarate aminotransferase (EC 2.6.1.23), encoded by 1_1492 or 1_1228 or 1_679 or 1_2252 or 1_1230 or 1_1035 or 1_2436 or 1_2308 or 1_2251.
- ATP + L-Glutamate + H+ ⇌ ADP + L-Glutamyl 1-phosphate in the cytosol_0. ATP:L-glutamate 1-phosphotransferase (EC 2.7.2.13), encoded by 1_607.
- 0.0134367 dCTP + 0.00858713 phosphatidylethanolamine dioctadecanoyl + 0.0282247 UTP + 0.00793966 Zn2+ + 0.00858713 Dianteisoheptadecanoylphosphatidylethanolamine + 0.34746 L-Leucine + 0.00858713 Diisoheptadecanoylphosphatidylethanolamine + 0.409331 Glycine + 0.0134367 dATP + 0.00180606 Anteisoheptadecanoyllipoteichoic acid (n=24), linked, D-alanine substituted + 0.00793966 10-Formyltetrahydrofolate + 41.257 H+ + 0.00180606 Stearoyllipoteichoic acid (n=24), linked, glucose substituted + 0.00793966 Pyridoxal phosphate + 0.00793966 S-Adenosyl-L-methionine + 0.00793966 Ca2+ + 0.00793966 fe3 + 0.161028 L-Proline + 0.00858713 Phosphatidylglycerol dioctadecanoyl + 0.0544956 L-Tryptophan + 0.0819482 L-Histidine + 0.00793966 Putrescine + 0.00180606 Bactoprenyl diphosphate + 0.00793966 Heme + 0.148326 L-Aspartate + 41.2914 ATP + 0.11104 L-Tyrosine + 0.00180606 Peptidoglycan polymer (n subunits) + 0.00793966 K+ + 0.00793966 NAD + 0.00793966 Menaquinone 8 + 0.00793966 ACP + 0.00858713 Dianteisoheptadecanoylphosphatidylglycerol + 0.113498 L-Methionine + RNA transcription + 0.00793966 Fe2+ + 0.00180606 Anteisoheptadecanoyllipoteichoic acid (n=24), linked, glucose substituted + 0.00180606 glycerol teichoic acid (n=45), linked, unsubstituted + 0.0134367 dGTP + 0.00793966 Sulfate + 0.261005 L-Glutamate + 0.00793966 GSH + 0.00793966 Cu2+ + 0.00793966 Mn2+ + 0.00793966 2-Demethylmenaquinone 8 + 0.00180606 Anteisoheptadecanoyllipoteichoic acid (n=24), linked, unsubstituted + 0.00858713 Stearoylcardiolipin (B. subtilis) + 0.176189 L-Phenylalanine + 0.00793966 Co2+ + DNA replication + 0.00180606 glycerol teichoic acid (n=45), linked, glucose substituted + 0.00180606 tcam + 0.00180606 Isoheptadecanoyllipoteichoic acid (n=24), linked, unsubstituted + 0.216753 L-Serine + 0.00793966 FAD + 0.307716 L-Valine + 0.0134367 TTP + 0.00858713 Diisoheptadecanoylphosphatidylglycerol + 0.261005 L-Glutamine + 0.00793966 Tetrahydrofolate + 0.00180606 glycerol teichoic acid (n=45), linked, D-ala substituted + 0.323695 L-Lysine + 0.00180606 Stearoyllipoteichoic acid (n=24), linked, D-alanine substituted + 0.056954 L-Cysteine + 0.00793966 5-Methyltetrahydrofolate + 0.267561 L-Alanine + 0.186842 L-Threonine + 0.270429 L-Isoleucine + 0.00793966 Calomide + 0.193398 L-Arginine + 0.00793966 Siroheme + 0.00858713 Isoheptadecanoylcardiolipin (B. subtilis) + 0.00180606 Stearoyllipoteichoic acid (n=24), linked, unsubstituted + 0.00793966 Mg + 0.00793966 CoA + 0.00858713 Anteisoheptadecanoylcardiolipin (B. subtilis) + 0.00180606 Isoheptadecanoyllipoteichoic acid (n=24), linked, D-alanine substituted + 0.0261242 CTP + 0.00793966 TPP + 0.00180606 Isoheptadecanoyllipoteichoic acid (n=24), linked, glucose substituted + 0.00793966 NADP + Protein biosynthesis + 0.148326 L-Asparagine + 0.00180606 Isoheptadecanoyllipoteichoic acid (n=24), linked, N-acetyl-D-glucosamine + 0.00793966 Riboflavin + 0.00180606 Anteisoheptadecanoyllipoteichoic acid (n=24), linked, N-acetyl-D-glucosamine + 0.00793966 Cl- + 0.00180606 Stearoyllipoteichoic acid (n=24), linked, N-acetyl-D-glucosamine + 0.00793966 Spermidine + 0.0424026 GTP + 0.00793966 Ubiquinone-8 → 0.00722423 Peptidoglycan polymer (n-1 subunits) + 0.184893 PPi + 0.00793966 apo-ACP + 0.00793966 Cobinamide + 41.2491 Phosphate + 45.354 H2O + 41.257 ADP + 0.00793966 Dimethylbenzimidazole + Biomass in the cytosol_0. GramPositiveBiomass auto biomass, no gene assigned.
- Prenol-45n teichoic acid-glucose substituted + Peptidoglycan polymer (n-1 subunits) ⇌ H+ + Undecaprenylphosphate + glycerol teichoic acid (n=45), linked, glucose substituted in the cytosol_0. Teichoic acid (glucose substituted) export (EC 3.6.3.40), encoded by 1_296 and 1_297.
- Prenol-45n teichoic acid + Peptidoglycan polymer (n-1 subunits) ⇌ H+ + Undecaprenylphosphate + glycerol teichoic acid (n=45), linked, unsubstituted in the cytosol_0. Teichoic acid (unsubstituted) export (EC 3.6.3.40), encoded by 1_296 and 1_297.
- Prenol-45n teichoic acid-alanine substituted + Peptidoglycan polymer (n-1 subunits) ⇌ H+ + Undecaprenylphosphate + glycerol teichoic acid (n=45), linked, D-ala substituted in the cytosol_0. Teichoic acid (D-alanine substituted) export (EC 3.6.3.40), encoded by 1_296 and 1_297.
- Undecaprenyl-diphospho-N-acetylmuramoyl--N-acetylglucosamine-L-ala-D-glu-meso-2-6-diaminopimeloyl-D-ala-D-ala + Peptidoglycan polymer (n-1 subunits) ⇌ Bactoprenyl diphosphate + Peptidoglycan polymer (n subunits) in the cytosol_0. Peptidoglycan subunit synthesis, encoded by 1_1503 or 1_1233.
- H2O + ala-L-Thr-L ⇌ L-Alanine + L-Threonine in the cytosol_0. methionyl aminopeptidase, encoded by 1_217 or 1_1364.
- H2O + Ala-Gln ⇌ L-Alanine + L-Glutamine in the cytosol_0. aminopeptidase (EC 3.4.13.18), encoded by 1_217 or 1_1364.
- H2O + ala-L-asp-L ⇌ L-Alanine + L-Aspartate in the cytosol_0. aminopeptidase (EC 3.4.13.18), encoded by 1_217 or 1_1364.
- H2O + Ala-His ⇌ L-Alanine + L-Histidine in the cytosol_0. aminopeptidase (EC 3.4.13.18), encoded by 1_217 or 1_1364.
- H2O + H+ + met-L-ala-L ⇌ L-Alanine + L-Methionine in the cytosol_0. methionyl aminopeptidase, encoded by 1_217 or 1_1364.
- H2O + Gly-Met ⇌ Glycine + L-Methionine in the cytosol_0. aminopeptidase (EC 3.4.13.18), encoded by 1_217 or 1_1364.
- H2O + Gly-Leu ⇌ Glycine + L-Leucine in the cytosol_0. Gly-Leu aminopeptidase (EC 3.4.11.2), encoded by 1_217 or 1_1364.
- H2O + Glycodeoxycholate ⇌ Glycine + Deoxycholate in the cytosol_0. Glycodeoxycholate amidohydrolase (EC 3.5.1.24), encoded by 1_1698 or 1_904.
- H2O + gly-asn-L ⇌ Glycine + L-Asparagine in the cytosol_0. methionyl aminopeptidase, encoded by 1_217 or 1_1364.
- H2O + Taurodeoxycholate ⇌ Taurine + Deoxycholate in the cytosol_0. Taurodeoxycholate amidohydrolase (EC 3.5.1.24), encoded by 1_1698 or 1_904.
- H2O + 2 NAD + L-Histidinol ⇌ 2 NADH + 3 H+ + L-Histidine in the cytosol_0. L-Histidinol:NAD+ oxidoreductase (EC 1.1.1.23), encoded by 1_2159.
- ATP + L-Tyrosine + L-Cysteine + 1-deoxy-D-xylulose5-phosphate → H2O + CO2 + PPi + AMP + L-Alanine + 2 H+ + 4-Methyl-5--2-phosphoethyl-thiazole + 4-Hydroxy-benzylalcohol in the cytosol_0. thiazole phosphate synthesis, encoded by unknown genes and 1_1850.
- Succinate + H+ + Cystathionine ⇌ L-Cysteine + O-Succinyl-L-homoserine in the cytosol_0. O-Succinyl-L-homoserine succinate-lyase (adding cysteine) (EC 2.5.1.48), encoded by 1_2213.
- H2O + O-Acylcarnitine ⇌ Carboxylic acid + H+ + Carnitine in the cytosol_0. O-Acylcarnitine acylhydrolase (EC 3.1.1.28), encoded by 1_1885.
- H2O + Acyl-CoA ⇌ CoA + Carboxylic acid + 2 H+ in the cytosol_0. Acyl-CoA hydrolase (EC 3.1.2.18, 3.1.2.19, 3.1.2.20), encoded by 1_1445.
- H2O + Amide ⇌ NH3 + Carboxylic acid in the cytosol_0. rxn07056 (EC 3.5.1.1, 3.5.1.12, 3.5.1.19), encoded by 1_58 or 1_2992 or 1_2168 or 1_2871.
- 24 CDPglycerol + Diglucosyl-1,2 diisohexadecanoylglycerol ⇌ 24 CMP + 24 H+ + Isohexadecanoyllipoteichoic acid (n=24), linked, unsubstituted in the cytosol_0. isohexadecanoyl-lipoteichoic acid synthesis (n=24), linked, unsubstituted (EC 2.7.8.12), encoded by 1_945.
- 24 ATP + 24 D-Alanine + Isohexadecanoyllipoteichoic acid (n=24), linked, unsubstituted → 24 PPi + 24 AMP + 48 H+ + Isohexadecanoyllipoteichoic acid (n=24), linked, D-alanine substituted in the cytosol_0. isohexadecanoyl-lipoteichoic acid synthesis (n=24), unlinked, D-alanine substituted, encoded by 1_1710.
- 24 UDP-glucose + Isohexadecanoyllipoteichoic acid (n=24), linked, unsubstituted ⇌ 24 UDP + Isohexadecanoyllipoteichoic acid (n=24), linked, glucose substituted in the cytosol_0. isohexadecanoyl-lipoteichoic acid synthesis (n=24), linked, glucose substituted (EC 2.4.1.52), encoded by 1_2059 or 1_1054 or 1_1049 or 1_2385 or 1_1055 or 1_2384 or 1_1056.
- CoA + Myristoyl-ACP ⇌ Myristoyl-CoA + ACP in the cytosol_0. Acyl carrier protein acetyltransferase, encoded by 1_1433.
- CoA + H+ + Octodecanoyl-ACP ⇌ strcoa + ACP in the cytosol_0. stearyl-ACP:[acyl-carrier-protein] transferase (EC 2.3.1.3), encoded by 1_1433.
- CoA + 2 H+ + 13-methyl-tetra-decanoyl-ACP ⇌ fa3coa + ACP in the cytosol_0. 13-methyl-tetra-decanoyl-ACP:[acyl-carrier-protein] transferase (EC 2.3.1.0), encoded by 1_1433.
- 2-Methylbutyryl-CoA + ACP ⇌ CoA + H+ + 2-methylbutyryl-ACP in the cytosol_0. 2-methylbutanoyl-CoA:[acyl-carrier-protein] transferase (EC 2.3.1.0), encoded by 1_1433.
- Malonyl-acyl-carrierprotein- + 2-methylbutyryl-ACP → CO2 + ACP + 4-methyl-3-oxo-hexanoyl-ACP in the cytosol_0. 4-methyl-3-oxo-hexanoyl-ACP:malonyl-[acyl-carrier-protein] C-acyltransferase (decarboxylating) (EC 2.3.1.0), encoded by 1_1435 and (1_486 or 1_1431).
- Isobutyryl-CoA + ACP ⇌ CoA + H+ + isobutyryl-ACP in the cytosol_0. 2-methylpropionyl-CoA:[acyl-carrier-protein] transferase (EC 2.3.1.0), encoded by 1_1433.
- Malonyl-acyl-carrierprotein- + isobutyryl-ACP → CO2 + ACP + 4-methyl-3-oxo-pentanoyl-ACP in the cytosol_0. 2-methylpropionyl-ACP:malonyl-[acyl-carrier-protein] C-acyltransferase (decarboxylating) (EC 2.3.1.0), encoded by 1_1435 and (1_1431 or 1_486).
- CoA + 2 H+ + 14-methyl-hexa-decanoyl-ACP ⇌ fa12coa + ACP in the cytosol_0. 14-methyl-hexa-decanoyl-ACP:[acyl-carrier-protein] transferase (EC 2.3.1.0), encoded by 1_1433.
- fa12coa + Glycerol-3-phosphate → CoA + 1-anteisoheptadecanoyl-sn-glycerol 3-phosphate in the cytosol_0. anteisoheptadecanoyl-glycerol-3-phosphate O-acyltransferase (EC 2.3.1.15), encoded by unknown gene.
- 1-anteisoheptadecanoyl-sn-glycerol 3-phosphate + fa12coa → 1,2-dianteisoheptadecanoyl-sn-glycerol 3-phosphate + H+ + CoA in the cytosol_0. anteisoheptadecanoyl-1-acylglycerol-3-phosphate O-acyltransferase (EC 2.3.1.51), encoded by unknown gene.
- ATP + 1,2-Dianteisoheptadecanoyl-sn-glycerol ⇌ ADP + 1,2-dianteisoheptadecanoyl-sn-glycerol 3-phosphate in the cytosol_0. anteisoheptadecanoyl-Diacylglycerol kinase (EC 2.7.1.107), encoded by 1_1685.
- CTP + 1,2-dianteisoheptadecanoyl-sn-glycerol 3-phosphate ⇌ PPi + H+ + CDP-1,2-dianteisoheptadecanoylglycerol in the cytosol_0. anteisoheptadecanoyl-phosphatidate cytidylyltransferase (EC 2.7.7.41), encoded by 1_1738.
- Glycerol-3-phosphate + CDP-1,2-dianteisoheptadecanoylglycerol ⇌ CMP + Dianteisoheptadecanoylphosphatidylglycerophosphate in the cytosol_0. anteisoheptadecanoyl-CDPdiacylglycerol:sn-glycerol-3-phosphate 3-phosphatidyltransferase (EC 2.7.8.5), encoded by 1_1959.
- Dianteisoheptadecanoylphosphatidylglycerophosphate + H2O → Phosphate + H+ + Dianteisoheptadecanoylphosphatidylglycerol in the cytosol_0. anteisoheptadecanoyl-Phosphatidylglycerophosphate phosphohydrolase (EC 3.1.3.27), encoded by unknown gene.
- 2 Dianteisoheptadecanoylphosphatidylglycerol → Glycerol + Anteisoheptadecanoylcardiolipin (B. subtilis) in the cytosol_0. anteisoheptadecanoyl-cardiolipin synthase, encoded by unknown gene.
- CDP-1,2-dianteisoheptadecanoylglycerol + L-Serine → CMP + Dianteisoheptadecanoylphosphatidylserine + 2 H+ in the cytosol_0. anteisoheptadecanoyl-CDPdiacylglycerol-serine O-phosphatidyltransferase (EC 2.7.8.8), encoded by unknown gene.
- 2 H+ + Dianteisoheptadecanoylphosphatidylserine → CO2 + Dianteisoheptadecanoylphosphatidylethanolamine in the cytosol_0. anteisoheptadecanoyl-phosphatidylserine decarboxylase (EC 4.1.1.65), encoded by unknown gene.
- CoA + 2 H+ + 12-methyl-tetra-decanoyl-ACP ⇌ fa4coa + ACP in the cytosol_0. 12-methyl-tetra-decanoyl-ACP:[acyl-carrier-protein] transferase (EC 2.3.1.0), encoded by 1_1433.
- CoA + 2 H+ + 12-methyl-tridecanoyl-ACP ⇌ fa1coa + ACP in the cytosol_0. 12-methyl-tridecanoyl-ACP:[acyl-carrier-protein] transferase (EC 2.3.1.0), encoded by 1_1433.
- CoA + 2 H+ + 15-methyl-hexa-decanoyl-ACP ⇌ fa11coa + ACP in the cytosol_0. 15-methyl-hexa-decanoyl-ACP:[acyl-carrier-protein] transferase (EC 2.3.1.0), encoded by 1_1433.
- Glycerol-3-phosphate + fa11coa → CoA + 1-isoheptadecanoyl-sn-glycerol 3-phosphate in the cytosol_0. isoheptadecanoyl-glycerol-3-phosphate O-acyltransferase (EC 2.3.1.15), encoded by unknown gene.
- 1-isoheptadecanoyl-sn-glycerol 3-phosphate + fa11coa → 1,2-diisoheptadecanoyl-sn-glycerol 3-phosphate + CoA + H+ in the cytosol_0. isoheptadecanoyl-1-acylglycerol-3-phosphate O-acyltransferase (EC 2.3.1.51), encoded by unknown gene.
- ATP + 1,2-Diisoheptadecanoyl-sn-glycerol ⇌ ADP + 1,2-diisoheptadecanoyl-sn-glycerol 3-phosphate in the cytosol_0. isoheptadecanoyl-Diacylglycerol kinase (EC 2.7.1.107), encoded by 1_1685.
- CTP + 1,2-diisoheptadecanoyl-sn-glycerol 3-phosphate ⇌ PPi + H+ + CDP-1,2-diisoheptadecanoylglycerol in the cytosol_0. isoheptadecanoyl-phosphatidate cytidylyltransferase (EC 2.7.7.41), encoded by 1_1738.
- Glycerol-3-phosphate + CDP-1,2-diisoheptadecanoylglycerol ⇌ CMP + Diisoheptadecanoylphosphatidylglycerophosphate in the cytosol_0. isoheptadecanoyl-CDPdiacylglycerol:sn-glycerol-3-phosphate 3-phosphatidyltransferase (EC 2.7.8.5), encoded by 1_1959.
- H2O + Diisoheptadecanoylphosphatidylglycerophosphate → Diisoheptadecanoylphosphatidylglycerol + H+ + Phosphate in the cytosol_0. isoheptadecanoyl-Phosphatidylglycerophosphate phosphohydrolase (EC 3.1.3.27), encoded by unknown gene.
- 2 Diisoheptadecanoylphosphatidylglycerol → Isoheptadecanoylcardiolipin (B. subtilis) + Glycerol in the cytosol_0. isoheptadecanoyl-cardiolipin synthase, encoded by unknown gene.
- CDP-1,2-diisoheptadecanoylglycerol + L-Serine → Diisoheptadecanoylphosphatidylserine + CMP + 2 H+ in the cytosol_0. isoheptadecanoyl-CDPdiacylglycerol-serine O-phosphatidyltransferase (EC 2.7.8.8), encoded by unknown gene.
- 2 H+ + Diisoheptadecanoylphosphatidylserine → CO2 + Diisoheptadecanoylphosphatidylethanolamine in the cytosol_0. isoheptadecanoyl-phosphatidylserine decarboxylase (EC 4.1.1.65), encoded by unknown gene.
- CoA + 2 H+ + 14-methyl-pentadecanoyl-ACP ⇌ fa6coa + ACP in the cytosol_0. 14-methyl-pentadecanoyl-ACP:[acyl-carrier-protein] transferase (EC 2.3.1.0), encoded by 1_1433.
- Isovaleryl-CoA + ACP ⇌ CoA + H+ + isovaleryl-ACP in the cytosol_0. 3-methylbutanoyl-CoA:[acyl-carrier-protein] transferase (EC 2.3.1.0), encoded by 1_1433.
- Malonyl-acyl-carrierprotein- + isovaleryl-ACP → CO2 + ACP + 5-methyl-3-oxo-hexanoyl-ACP in the cytosol_0. 3-methylbutanoyl-ACP:malonyl-[acyl-carrier-protein] C-acyltransferase (decarboxylating) (EC 2.3.1.0), encoded by (1_486 or 1_1431) and 1_1435.
- NADPH + H+ + 5-methyl-3-oxo-hexanoyl-ACP ⇌ NADP + 5-methyl-3-hydroxy-hexanoyl-ACP in the cytosol_0. 5-methyl-3-oxo-hexanoyl-ACP:NADP+ oxidoreductase (EC 1.1.1.0), encoded by 1_2424.
- 5-methyl-3-hydroxy-hexanoyl-ACP → 5-methyl-trans-hex-2-enoyl-ACP + H2O in the cytosol_0. 5-methyl-3-hydroxy-hexanoyl-ACP hydro-lyase (EC 4.2.1.0), encoded by unknown gene.
- NADH + H+ + 5-methyl-trans-hex-2-enoyl-ACP → NAD + 5-methyl-hexanoyl-ACP in the cytosol_0. 5-methyl-trans-hex-2-enoyl-ACP:NAD+ oxidoreductase (A-specific) (EC 1.3.1.0), encoded by 1_1441.
- Malonyl-acyl-carrierprotein- + 5-methyl-hexanoyl-ACP → CO2 + ACP + 7-methyl-3-oxo-octanoyl-ACP in the cytosol_0. 5-methyl-hexanoyl-ACP:malonyl-[acyl-carrier-protein] C-acyltransferase (decarboxylating) (EC 2.3.1.0), encoded by (1_1431 or 1_486) and 1_1435.
- NADPH + H+ + 7-methyl-3-oxo-octanoyl-ACP ⇌ NADP + 7-methyl-3-hydroxy-octanoyl-ACP in the cytosol_0. 7-methyl-3-oxo-octanoyl-ACP:NADP+ oxidoreductase (EC 1.1.1.0), encoded by 1_2424.
- 7-methyl-3-hydroxy-octanoyl-ACP → H2O + 7-methyl-trans-oct-2-enoyl-ACP in the cytosol_0. 7-methyl-3-hydroxy-octanoyl-ACP hydro-lyase (EC 4.2.1.0), encoded by unknown gene.
- NADH + H+ + 7-methyl-trans-oct-2-enoyl-ACP → NAD + 7-methyl-octanoyl-ACP in the cytosol_0. 7-methyl-trans-oct-2-enoyl-ACP:NAD+ oxidoreductase (A-specific) (EC 1.3.1.0), encoded by 1_1441.
- Malonyl-acyl-carrierprotein- + 7-methyl-octanoyl-ACP → CO2 + ACP + 9-methyl-3-oxo-decanoyl-ACP in the cytosol_0. 7-methyl-octanoyl-ACP:malonyl-[acyl-carrier-protein] C-acyltransferase (decarboxylating) (EC 2.3.1.0), encoded by 1_1435 and (1_1431 or 1_486).
- NADPH + H+ + 9-methyl-3-oxo-decanoyl-ACP ⇌ NADP + 9-methyl-3-hydroxy-decanoyl-ACP in the cytosol_0. 9-methyl-3-oxo-decanoyl-ACP:NADP+ oxidoreductase (EC 1.1.1.0), encoded by 1_2424.
- 9-methyl-3-hydroxy-decanoyl-ACP → H2O + 9-methyl-trans-dec-2-enoyl-ACP in the cytosol_0. 9-methyl-3-hydroxy-decanoyl-ACP hydro-lyase (EC 4.2.1.0), encoded by unknown gene.
- NADH + H+ + 9-methyl-trans-dec-2-enoyl-ACP → NAD + 9-methyl-decanoyl-ACP in the cytosol_0. 9-methyl-trans-dec-2-enoyl-ACP:NAD+ oxidoreductase (A-specific) (EC 1.3.1.0), encoded by 1_1441.
- Malonyl-acyl-carrierprotein- + 9-methyl-decanoyl-ACP → CO2 + ACP + 11-methyl-3-oxo-dodecanoyl-ACP in the cytosol_0. 9-methyl-decanoyl-ACP:malonyl-[acyl-carrier-protein] C-acyltransferase (decarboxylating) (EC 2.3.1.0), encoded by (1_1431 or 1_486) and 1_1435.
- NADPH + H+ + 11-methyl-3-oxo-dodecanoyl-ACP ⇌ NADP + 11-methyl-3-hydroxy-dodecanoyl-ACP in the cytosol_0. 11-methyl-3-oxo-dodecanoyl-ACP:NADP+ oxidoreductase (EC 1.1.1.0), encoded by 1_2424.
- 11-methyl-3-hydroxy-dodecanoyl-ACP → H2O + 11-methyl-trans-dodec-2-enoyl-ACP in the cytosol_0. 11-methyl-3-hydroxy-dodecanoyl-ACP hydro-lyase (EC 4.2.1.0), encoded by unknown gene.
- NADH + H+ + 11-methyl-trans-dodec-2-enoyl-ACP → NAD + 11-methyl-dodecanoyl-ACP in the cytosol_0. 11-methyl-trans-dodec-2-enoyl-ACP:NAD+ oxidoreductase (A-specific) (EC 1.3.1.0), encoded by 1_1441.
- Malonyl-acyl-carrierprotein- + 11-methyl-dodecanoyl-ACP → CO2 + ACP + 13-methyl-3-oxo-tetra-decanoyl-ACP in the cytosol_0. 11-methyl-dodecanoyl-ACP:malonyl-[acyl-carrier-protein] C-acyltransferase (decarboxylating) (EC 2.3.1.0), encoded by 1_1435 and (1_486 or 1_1431).
- NADPH + H+ + 13-methyl-3-oxo-tetra-decanoyl-ACP ⇌ NADP + 13-methyl-3-hydroxy-tetra-decanoyl-ACP in the cytosol_0. 13-methyl-3-oxo-tetra-decanoyl-ACP:NADP+ oxidoreductase (EC 1.1.1.0), encoded by 1_2424.
- 13-methyl-3-hydroxy-tetra-decanoyl-ACP → H2O + 13-methyl-trans-tetra-dec-2-enoyl-ACP in the cytosol_0. 13-methyl-3-hydroxy-tetra-decanoyl-ACP hydro-lyase (EC 4.2.1.0), encoded by unknown gene.
- NADH + H+ + 13-methyl-trans-tetra-dec-2-enoyl-ACP → NAD + 13-methyl-tetra-decanoyl-ACP in the cytosol_0. 13-methyl-trans-tetra-dec-2-enoyl-ACP:NAD+ oxidoreductase (A-specific) (EC 1.3.1.0), encoded by 1_1441.
- Malonyl-acyl-carrierprotein- + 13-methyl-tetra-decanoyl-ACP → CO2 + ACP + 15-methyl-3-oxo-hexa-decanoyl-ACP in the cytosol_0. 13-methyl-tetra-decanoyl-ACP:malonyl-[acyl-carrier-protein] C-acyltransferase (decarboxylating) (EC 2.3.1.0), encoded by 1_1435 and (1_486 or 1_1431).
- NADPH + H+ + 15-methyl-3-oxo-hexa-decanoyl-ACP ⇌ NADP + 15-methyl-3-hydroxy-hexa-decanoyl-ACP in the cytosol_0. 15-methyl-3-oxo-hexa-decanoyl-ACP:NADP+ oxidoreductase (EC 1.1.1.0), encoded by 1_2424.
- 15-methyl-3-hydroxy-hexa-decanoyl-ACP → 15-methyl-trans-hexa-dec-2-enoyl-ACP + H2O in the cytosol_0. 15-methyl-3-hydroxy-hexa-decanoyl-ACP hydro-lyase (EC 4.2.1.0), encoded by unknown gene.
- NADH + H+ + 15-methyl-trans-hexa-dec-2-enoyl-ACP → NAD + 15-methyl-hexa-decanoyl-ACP in the cytosol_0. 15-methyl-trans-hexa-dec-2-enoyl-ACP:NAD+ oxidoreductase (A-specific) (EC 1.3.1.0), encoded by 1_1441.
- NADPH + H+ + 4-methyl-3-oxo-pentanoyl-ACP ⇌ NADP + 4-methyl-3-hydroxy-pentanoyl-ACP in the cytosol_0. 4-methyl-3-oxo-pentanoyl-ACP:NADP+ oxidoreductase (EC 1.1.1.0), encoded by 1_2424.
- NADPH + H+ + 4-methyl-3-oxo-hexanoyl-ACP ⇌ NADP + 4-methyl-3-hydroxy-hexanoyl-ACP in the cytosol_0. 4-methyl-3-oxo-hexanoyl-ACP:NADP+ oxidoreductase (EC 1.1.1.0), encoded by 1_2424.
- 4-methyl-3-hydroxy-hexanoyl-ACP → H2O + 4-methyl-trans-hex-2-enoyl-ACP in the cytosol_0. 4-methyl-3-hydroxy-hexanoyl-ACP hydro-lyase (EC 4.2.1.0), encoded by unknown gene.
- NADH + H+ + 4-methyl-trans-hex-2-enoyl-ACP → NAD + 4-methyl-hexanoyl-ACP in the cytosol_0. 4-methyl-trans-hex-2-enoyl-ACP:NAD+ oxidoreductase (A-specific) (EC 1.3.1.0), encoded by 1_1441.
- Malonyl-acyl-carrierprotein- + 4-methyl-hexanoyl-ACP → CO2 + ACP + 6-methyl-3-oxo-octanoyl-ACP in the cytosol_0. 4-methyl-hexanoyl-ACP:malonyl-[acyl-carrier-protein] C-acyltransferase (decarboxylating) (EC 2.3.1.0), encoded by 1_1435 and (1_486 or 1_1431).
- NADPH + H+ + 6-methyl-3-oxo-octanoyl-ACP ⇌ NADP + 6-methyl-3-hydroxy-octanoyl-ACP in the cytosol_0. 6-methyl-3-oxo-octanoyl-ACP:NADP+ oxidoreductase (EC 1.1.1.0), encoded by 1_2424.
- 6-methyl-3-hydroxy-octanoyl-ACP → H2O + 6-methyl-trans-oct-2-enoyl-ACP in the cytosol_0. 6-methyl-3-hydroxy-octanoyl-ACP hydro-lyase (EC 4.2.1.0), encoded by unknown gene.
- NADH + H+ + 6-methyl-trans-oct-2-enoyl-ACP → NAD + 6-methyl-octanoyl-ACP in the cytosol_0. 6-methyl-trans-oct-2-enoyl-ACP:NAD+ oxidoreductase (A-specific) (EC 1.3.1.0), encoded by 1_1441.
- Malonyl-acyl-carrierprotein- + 6-methyl-octanoyl-ACP → CO2 + ACP + 8-methyl-3-oxo-decanoyl-ACP in the cytosol_0. 6-methyl-octanoyl-ACP:malonyl-[acyl-carrier-protein] C-acyltransferase (decarboxylating) (EC 2.3.1.0), encoded by 1_1435 and (1_1431 or 1_486).
- NADPH + H+ + 8-methyl-3-oxo-decanoyl-ACP ⇌ NADP + 8-methyl-3-hydroxy-decanoyl-ACP in the cytosol_0. 8-methyl-3-oxo-decanoyl-ACP:NADP+ oxidoreductase (EC 1.1.1.0), encoded by 1_2424.
- 8-methyl-3-hydroxy-decanoyl-ACP → H2O + 8-methyl-trans-dec-2-enoyl-ACP in the cytosol_0. 8-methyl-3-hydroxy-decanoyl-ACP hydro-lyase (EC 4.2.1.0), encoded by unknown gene.
- NADH + H+ + 8-methyl-trans-dec-2-enoyl-ACP → NAD + 8-methyl-decanoyl-ACP in the cytosol_0. 8-methyl-trans-dec-2-enoyl-ACP:NAD+ oxidoreductase (A-specific) (EC 1.3.1.0), encoded by 1_1441.
- Malonyl-acyl-carrierprotein- + 8-methyl-decanoyl-ACP → CO2 + ACP + 10-methyl-3-oxo-dodecanoyl-ACP in the cytosol_0. 8-methyl-decanoyl-ACP:malonyl-[acyl-carrier-protein] C-acyltransferase (decarboxylating) (EC 2.3.1.0), encoded by (1_486 or 1_1431) and 1_1435.
- NADPH + H+ + 10-methyl-3-oxo-dodecanoyl-ACP ⇌ NADP + 10-methyl-3-hydroxy-dodecanoyl-ACP in the cytosol_0. 10-methyl-3-oxo-dodecanoyl-ACP:NADP+ oxidoreductase (EC 1.1.1.0), encoded by 1_2424.
- 10-methyl-3-hydroxy-dodecanoyl-ACP → H2O + 10-methyl-trans-dodec-2-enoyl-ACP in the cytosol_0. 10-methyl-3-hydroxy-dodecanoyl-ACP hydro-lyase (EC 4.2.1.0), encoded by unknown gene.
- NADH + H+ + 10-methyl-trans-dodec-2-enoyl-ACP → NAD + 10-methyl-dodecanoyl-ACP in the cytosol_0. 10-methyl-trans-dodec-2-enoyl-ACP:NAD+ oxidoreductase (A-specific) (EC 1.3.1.0), encoded by 1_1441.
- Malonyl-acyl-carrierprotein- + 10-methyl-dodecanoyl-ACP → CO2 + ACP + 12-methyl-3-oxo-tetra-decanoyl-ACP in the cytosol_0. 10-methyl-dodecanoyl-ACP:malonyl-[acyl-carrier-protein] C-acyltransferase (decarboxylating) (EC 2.3.1.0), encoded by (1_1431 or 1_486) and 1_1435.
- NADPH + H+ + 12-methyl-3-oxo-tetra-decanoyl-ACP ⇌ NADP + 12-methyl-3-hydroxy-tetra-decanoyl-ACP in the cytosol_0. 12-methyl-3-oxo-tetra-decanoyl-ACP:NADP+ oxidoreductase (EC 1.1.1.0), encoded by 1_2424.
- 12-methyl-3-hydroxy-tetra-decanoyl-ACP → 12-methyl-trans-tetra-dec-2-enoyl-ACP + H2O in the cytosol_0. 12-methyl-3-hydroxy-tetra-decanoyl-ACP hydro-lyase (EC 4.2.1.0), encoded by unknown gene.
- NADH + H+ + 12-methyl-trans-tetra-dec-2-enoyl-ACP → NAD + 12-methyl-tetra-decanoyl-ACP in the cytosol_0. 12-methyl-trans-tetra-dec-2-enoyl-ACP:NAD+ oxidoreductase (A-specific) (EC 1.3.1.0), encoded by 1_1441.
- Malonyl-acyl-carrierprotein- + 12-methyl-tetra-decanoyl-ACP → CO2 + ACP + 14-methyl-3-oxo-hexa-decanoyl-ACP in the cytosol_0. 12-methyl-tetra-decanoyl-ACP:malonyl-[acyl-carrier-protein] C-acyltransferase (decarboxylating) (EC 2.3.1.0), encoded by (1_1431 or 1_486) and 1_1435.
- NADPH + H+ + 14-methyl-3-oxo-hexa-decanoyl-ACP ⇌ NADP + 14-methyl-3-hydroxy-hexa-decanoyl-ACP in the cytosol_0. 14-methyl-3-oxo-hexa-decanoyl-ACP:NADP+ oxidoreductase (EC 1.1.1.0), encoded by 1_2424.
- 14-methyl-3-hydroxy-hexa-decanoyl-ACP → 14-methyl-trans-hexa-dec-2-enoyl-ACP + H2O in the cytosol_0. 14-methyl-3-hydroxy-hexa-decanoyl-ACP hydro-lyase (EC 4.2.1.0), encoded by unknown gene.
- NADH + H+ + 14-methyl-trans-hexa-dec-2-enoyl-ACP → NAD + 14-methyl-hexa-decanoyl-ACP in the cytosol_0. 14-methyl-trans-hexa-dec-2-enoyl-ACP:NAD+ oxidoreductase (A-specific) (EC 1.3.1.0), encoded by 1_1441.
- → DNA replication in the cytosol_0. DNA replication, encoded by 1_1618 and 1_1617 and 1_1 and unknown genes and (1_2765 or 1_1295) and 1_1383 and unknown gene and 1_1398 and 1_908 and 1_2 and 1_5 and 1_531 and 1_1625 and 1_1608 and 1_8 and 1_525 and 1_1584 and unknown gene and 1_1809 and 1_6 and unknown genes.
- ATP + Guanidinoethyl methyl phosphate ⇌ ADP + H+ + N'-Phosphoguanidinoethyl methyl phosphate in the cytosol_0. ATP:guanidinoethyyl-methyl-phosphate phosphotransferase (EC 2.7.3.7), encoded by 1_654.
- ATP + H+ + ribose-5-phosphate ⇌ ADP + Ribose 1,5-bisphosphate in the cytosol_0. ATP:D-ribose-5-phosphate 1-phosphotransferase (EC 2.7.1.18), encoded by 1_2028.
- H2O + 1-Acyl-sn-glycero-3-phosphoethanolamine hexadec-9-enoyl ⇌ H+ + Glycerophosphoethanolamine + hexadecenoate in the cytosol_0. Lysophospholipase L1 (2-acylglycerophosphoethanolamine, n-C16:1) (periplasm) (EC 3.1.1.5), encoded by 1_2483.
- H2O + 2-Acyl-sn-glycero-3-phosphoethanolamine dodecanoyl ⇌ H+ + Glycerophosphoethanolamine + ddca in the cytosol_0. Lysophospholipase L2 (2-acylglycerophosphoethanolamine, n-C12:0) (EC 3.1.1.5), encoded by 1_2483.
- H2O + L-2-Lysophosphatidylethanolamine ⇌ H+ + Glycerophosphoethanolamine + octadecenoate in the cytosol_0. Lysophospholipase L1 (2-acylglycerophosphoethanolamine, n-C18:1) (periplasm) (EC 3.1.1.5), encoded by 1_2483.
- H2O + 2-Acyl-sn-glycero-3-phosphoethanolamine (n-C16:0) ⇌ H+ + Palmitate + Glycerophosphoethanolamine in the cytosol_0. Lysophospholipase L2 (2-acylglycerophosphoethanolamine, n-C16:0) (EC 3.1.1.5), encoded by 1_2483.
- H2O + 1-hexadecanoyl-sn-glycerol 3-phosphate ⇌ 2 H+ + Glycerol-3-phosphate + Palmitate in the cytosol_0. Lysophospholipase L1 (2-acylglycerophosphotidate, n-C16:0) (periplasm) (EC 3.1.1.5), encoded by 1_2483.
- Glycerol-3-phosphate + CDP-1,2-diisopentadecanoylglycerol ⇌ CMP + Diisopentadecanoylphosphatidylglycerophosphate in the cytosol_0. isopentadecanoyl-CDPdiacylglycerol:sn-glycerol-3-phosphate 3-phosphatidyltransferase (EC 2.7.8.5), encoded by 1_1959.
- H2O + 2-dodecanoyl-sn-glycerol 3-phosphate ⇌ 2 H+ + Glycerol-3-phosphate + ddca in the cytosol_0. Lysophospholipase L2 (2-acylglycerophosphotidate, n-C12:0) (EC 3.1.1.5), encoded by 1_2483.
- H2O + 1-dodecanoyl-sn-glycerol 3-phosphate ⇌ H+ + Glycerol-3-phosphate + ddca in the cytosol_0. Lysophospholipase L1 (2-acylglycerophosphotidate, n-C12:0) (periplasm) (EC 3.1.1.5), encoded by 1_2483.
- H2O + 2-octadec-11-enoyl-sn-glycerol 3-phosphate ⇌ 2 H+ + Glycerol-3-phosphate + octadecenoate in the cytosol_0. Lysophospholipase L2 (2-acylglycerophosphotidate, n-C18:1) (EC 3.1.1.5), encoded by 1_2483.
- H2O + 1-octadec-11-enoyl-sn-glycerol 3-phosphate ⇌ 2 H+ + Glycerol-3-phosphate + octadecenoate in the cytosol_0. Lysophospholipase L1 (2-acylglycerophosphotidate, n-C18:1) (periplasm) (EC 3.1.1.5), encoded by 1_2483.
- Glycerol-3-phosphate + CDP-1,2-dianteisopentadecanoylglycerol ⇌ CMP + Dianteisopentadecanoylphosphatidylglycerophosphate in the cytosol_0. anteisopentadecanoyl-CDPdiacylglycerol:sn-glycerol-3-phosphate 3-phosphatidyltransferase (EC 2.7.8.5), encoded by 1_1959.
- Glycerol-3-phosphate + CDP-1,2-dihexadecanoylglycerol ⇌ CMP + Phosphatidylglycerophosphate dihexadecanoyl in the cytosol_0. Phosphatidylglycerol synthase (n-C16:0) (EC 2.7.8.5), encoded by 1_1959.
- Glycerol-3-phosphate + CDP-1,2-dioctadec-11-enoylglycerol ⇌ CMP + Phosphatidylglycerophosphate dioctadec-11-enoyl in the cytosol_0. Phosphatidylglycerol synthase (n-C18:1) (EC 2.7.8.5), encoded by 1_1959.
- H2O + 2-octadecanoyl-sn-glycerol 3-phosphate ⇌ 2 H+ + Glycerol-3-phosphate + ocdca in the cytosol_0. Lysophospholipase L2 (2-acylglycerophosphotidate, n-C18:0) (EC 3.1.1.5), encoded by 1_2483.
- H2O + 1-octadecanoyl-sn-glycerol 3-phosphate ⇌ H+ + Glycerol-3-phosphate + ocdca in the cytosol_0. Lysophospholipase L1 (2-acylglycerophosphotidate, n-C18:0) (periplasm) (EC 3.1.1.5), encoded by 1_2483.
- Glycerol-3-phosphate + CDP-1,2-diisohexadecanoylglycerol ⇌ CMP + Diisohexadecanoylphosphatidylglycerophosphate in the cytosol_0. isohexadecanoyl-CDPdiacylglycerol:sn-glycerol-3-phosphate 3-phosphatidyltransferase (EC 2.7.8.5), encoded by 1_1959.
- H2O + 2-hexadec-9-enoyl-sn-glycerol 3-phosphate ⇌ 2 H+ + Glycerol-3-phosphate + hexadecenoate in the cytosol_0. Lysophospholipase L2 (2-acylglycerophosphotidate, n-C16:1) (EC 3.1.1.5), encoded by 1_2483.
- Glycerol-3-phosphate + CDP-1,2-dioctadecanoylglycerol ⇌ CMP + Phosphatidylglycerophosphate dioctadecanoyl in the cytosol_0. Phosphatidylglycerol synthase (n-C18:0) (EC 2.7.8.5), encoded by 1_1959.
- H2O + Phosphatidylglycerophosphate dioctadecanoyl → Phosphatidylglycerol dioctadecanoyl + H+ + Phosphate in the cytosol_0. phosphatidylglycerol phosphate phosphatase (n-C18:0) (EC 3.1.3.27), encoded by unknown gene.
- 2 Phosphatidylglycerol dioctadecanoyl → Glycerol + Stearoylcardiolipin (B. subtilis) in the cytosol_0. stearoyl-cardiolipin synthase, encoded by unknown gene.
- H2O + 2-hexadecanoyl-sn-glycerol 3-phosphate ⇌ 2 H+ + Glycerol-3-phosphate + Palmitate in the cytosol_0. Lysophospholipase L2 (2-acylglycerophosphotidate, n-C16:0) (EC 3.1.1.5), encoded by 1_2483.
- Glycerol-3-phosphate + CDP-1,2-ditetradec-7-enoylglycerol ⇌ CMP + Phosphatidylglycerophosphate ditetradec-7-enoyl in the cytosol_0. Phosphatidylglycerol synthase (n-C14:1) (EC 2.7.8.5), encoded by 1_1959.
- H2O + 2-tetradecanoyl-sn-glycerol 3-phosphate ⇌ 2 H+ + Glycerol-3-phosphate + Myristic acid in the cytosol_0. Lysophospholipase L2 (2-acylglycerophosphotidate, n-C14:0) (EC 3.1.1.5), encoded by 1_2483.
- Glycerol-3-phosphate + CDP-1,2-ditetradecanoylglycerol ⇌ CMP + Phosphatidylglycerophosphate ditetradecanoyl in the cytosol_0. Phosphatidylglycerol synthase (n-C14:0) (EC 2.7.8.5), encoded by 1_1959.
- H2O + 1-hexadec-9-enoyl-sn-glycerol 3-phosphate ⇌ 2 H+ + Glycerol-3-phosphate + hexadecenoate in the cytosol_0. Lysophospholipase L1 (2-acylglycerophosphotidate, n-C16:1) (periplasm) (EC 3.1.1.5), encoded by 1_2483.
- Glycerol-3-phosphate + CDP-1,2-diisotetradecanoylglycerol ⇌ CMP + Diisotetradecanoylphosphatidylglycerophosphate in the cytosol_0. isotetradecanoyl-CDPdiacylglycerol:sn-glycerol-3-phosphate 3-phosphatidyltransferase (EC 2.7.8.5), encoded by 1_1959.
- H2O + 1-tetradecanoyl-sn-glycerol 3-phosphate ⇌ H+ + Glycerol-3-phosphate + Myristic acid in the cytosol_0. Lysophospholipase L1 (2-acylglycerophosphotidate, n-C14:0) (periplasm) (EC 3.1.1.5), encoded by 1_2483.
- Glycerol-3-phosphate + CDP-1,2-didodecanoylglycerol ⇌ CMP + Phosphatidylglycerophosphate didodecanoyl in the cytosol_0. Phosphatidylglycerol synthase (n-C12:0) (EC 2.7.8.5), encoded by 1_1959.
- Glycerol-3-phosphate + CDP-1,2-dihexadec-9-enoylglycerol ⇌ CMP + Phosphatidylglycerophosphate dihexadec-9-enoyl in the cytosol_0. Phosphatidylglycerol synthase (n-C16:1) (EC 2.7.8.5), encoded by 1_1959.
- H2O + 2-Acyl-sn-glycero-3-phosphoethanolamine tetradecanoyl ⇌ H+ + Glycerophosphoethanolamine + Myristic acid in the cytosol_0. Lysophospholipase L2 (2-acylglycerophosphoethanolamine, n-C14:0) (EC 3.1.1.5), encoded by 1_2483.
- H2O + 2-Acyl-sn-glycero-3-phosphoethanolamine octadec-11-enoyl ⇌ H+ + Glycerophosphoethanolamine + octadecenoate in the cytosol_0. Lysophospholipase L2 (2-acylglycerophosphoethanolamine, n-C18:1) (EC 3.1.1.5), encoded by 1_2483.
- H2O + 2-Acyl-sn-glycero-3-phosphoethanolamine (n-C18:0) ⇌ H+ + Glycerophosphoethanolamine + ocdca in the cytosol_0. Lysophospholipase L2 (2-acylglycerophosphoethanolamine, n-C18:0) (EC 3.1.1.5), encoded by 1_2483.
- H2O + 1-Acyl-sn-glycero-3-phosphoethanolamine tetradecanoyl ⇌ H+ + Glycerophosphoethanolamine + Myristic acid in the cytosol_0. Lysophospholipase L1 (2-acylglycerophosphoethanolamine, n-C14:0) (periplasm) (EC 3.1.1.5), encoded by 1_2483.
- H2O + 1-Acyl-sn-glycero-3-phosphoethanolamine dodecanoyl ⇌ H+ + Glycerophosphoethanolamine + ddca in the cytosol_0. Lysophospholipase L1 (2-acylglycerophosphoethanolamine, n-C12:0) (periplasm) (EC 3.1.1.5), encoded by 1_2483.
- H2O + 1-Acyl-sn-glycero-3-phosphoethanolamine hexadecanoyl ⇌ H+ + Palmitate + Glycerophosphoethanolamine in the cytosol_0. Lysophospholipase L1 (2-acylglycerophosphoethanolamine, n-C16:0) (periplasm) (EC 3.1.1.5), encoded by 1_2483.
- H2O + 1-Acyl-sn-glycero-3-phosphoglycerol hexadecanoyl ⇌ H+ + Palmitate + Glycerophosphoglycerol in the cytosol_0. Lysophospholipase L1 (2-acylglycerophosphoglycerol, n-C16:0) (periplasm) (EC 3.1.1.5), encoded by 1_2483.
- H2O + 2-Acyl-sn-glycero-3-phosphoglycerol hexadecanoyl ⇌ H+ + Palmitate + Glycerophosphoglycerol in the cytosol_0. Lysophospholipase L2 (2-acylglycerophosphoglycerol, n-C16:0) (EC 3.1.1.5), encoded by 1_2483.
- H2O + Glycerophosphoglycerol → H+ + Glycerol-3-phosphate + Glycerol in the cytosol_0. Glycerophosphodiester phosphodiesterase (Glycerophosphoglycerol) (EC 3.1.4.46), encoded by 1_1349 or 1_1070 or 1_1999 or 1_2175.
- H2O + 1-Acyl-sn-glycero-3-phosphoglycerol hexadec-9-enoyl ⇌ H+ + Glycerophosphoglycerol + hexadecenoate in the cytosol_0. Lysophospholipase L1 (2-acylglycerophosphoglycerol, n-C16:1) (periplasm) (EC 3.1.1.5), encoded by 1_2483.
- H2O + 2-Acyl-sn-glycero-3-phosphoglycerol dodecanoyl ⇌ H+ + ddca + Glycerophosphoglycerol in the cytosol_0. Lysophospholipase L2 (2-acylglycerophosphoglycerol, n-C12:0) (EC 3.1.1.5), encoded by 1_2483.
- H2O + 1-Acyl-sn-glycero-3-phosphoglycerol dodecanoyl ⇌ H+ + ddca + Glycerophosphoglycerol in the cytosol_0. Lysophospholipase L1 (2-acylglycerophosphoglycerol, n-C12:0) (periplasm) (EC 3.1.1.5), encoded by 1_2483.
- H2O + 1-Acyl-sn-glycero-3-phosphoglycerol octadecanoyl ⇌ H+ + ocdca + Glycerophosphoglycerol in the cytosol_0. Lysophospholipase L1 (2-acylglycerophosphoglycerol, n-C18:0) (periplasm) (EC 3.1.1.5), encoded by 1_2483.
- H2O + 2-Acyl-sn-glycero-3-phosphoglycerol octadecanoyl ⇌ H+ + ocdca + Glycerophosphoglycerol in the cytosol_0. Lysophospholipase L2 (2-acylglycerophosphoglycerol, n-C18:0) (EC 3.1.1.5), encoded by 1_2483.
- 1-octadecanoyl-sn-glycerol 3-phosphate + ocdca + 2 H+ → H2O + 1,2-dioctadecanoyl-sn-glycerol 3-phosphate in the cytosol_0. Phospholipase A2 (phosphatidate, n-C18:0) (periplasm) (EC 3.1.1.4), encoded by unknown gene.
- CTP + 1,2-dioctadecanoyl-sn-glycerol 3-phosphate ⇌ PPi + H+ + CDP-1,2-dioctadecanoylglycerol in the cytosol_0. CDP-diacylglycerol synthetase (n-C18:0) (EC 2.7.7.41), encoded by 1_1738.
- L-Serine + CDP-1,2-dioctadecanoylglycerol → CMP + phosphatidylserine dioctadecanoyl + 2 H+ in the cytosol_0. Phosphatidylserine syntase (n-C18:0) (EC 2.7.8.8), encoded by unknown gene.
- 2 H+ + phosphatidylserine dioctadecanoyl → CO2 + phosphatidylethanolamine dioctadecanoyl in the cytosol_0. Phosphatidylserine decarboxylase (n-C18:0) (EC 4.1.1.65), encoded by unknown gene.
- ATP + 1,2-Diacyl-sn-glycerol dioctadecanoyl ⇌ ADP + 1,2-dioctadecanoyl-sn-glycerol 3-phosphate in the cytosol_0. diacylglycerol kinase (n-C18:0) (EC 2.7.1.107), encoded by 1_1685.
- H2O + 1-Acyl-sn-glycero-3-phosphoglycerol tetradec-7-enoyl ⇌ H+ + Glycerophosphoglycerol + tetradecenoate in the cytosol_0. Lysophospholipase L1 (2-acylglycerophosphoglycerol, n-C14:1) (periplasm) (EC 3.1.1.5), encoded by 1_2483.
- H2O + 2-Acyl-sn-glycero-3-phosphoglycerol tetradecanoyl ⇌ H+ + Glycerophosphoglycerol + Myristic acid in the cytosol_0. Lysophospholipase L2 (2-acylglycerophosphoglycerol, n-C14:0) (EC 3.1.1.5), encoded by 1_2483.
- H2O + 2-Acyl-sn-glycero-3-phosphoglycerol octadec-11-enoyl ⇌ H+ + Glycerophosphoglycerol + octadecenoate in the cytosol_0. Lysophospholipase L2 (2-acylglycerophosphoglycerol, n-C18:1) (EC 3.1.1.5), encoded by 1_2483.
- H2O + 1-Acyl-sn-glycero-3-phosphoglycerol tetradecanoyl ⇌ H+ + Glycerophosphoglycerol + Myristic acid in the cytosol_0. Lysophospholipase L1 (2-acylglycerophosphoglycerol, n-C14:0) (periplasm) (EC 3.1.1.5), encoded by 1_2483.
- H2O + 1-Acyl-sn-glycero-3-phosphoglycerol octadec-11-enoyl ⇌ H+ + Glycerophosphoglycerol + octadecenoate in the cytosol_0. Lysophospholipase L1 (2-acylglycerophosphoglycerol, n-C18:1) (periplasm) (EC 3.1.1.5), encoded by 1_2483.